A KEGG organism pathway
Organism: Bacillus sp. FCW2 (Prokaryotes > Bacteria > Bacilli > Bacillus)
The steps and any description are KEGG's general ones. This genome's genes are matched to them by orthology.
Only part of this genome's gene assignments is listed here.

## Reactions
* 1-Hydroxymethylnaphthalene => 1-Naphthaldehyde. 1-Hydroxymethylnaphthalene + NAD+ <=> 1-Naphthaldehyde + NADH + H+ (R06917, EC 1.1.1.1). Catalysed by alcohol dehydrogenase, propanol-preferring: adhP (K3G25_08960).
* (2-Naphthyl)methanol => 2-Naphthaldehyde. (2-Naphthyl)methanol + NAD+ <=> 2-Naphthaldehyde + NADH + H+ (R06927, EC 1.1.1.1). Catalysed by alcohol dehydrogenase, propanol-preferring: adhP.

This pathway is Naphthalene degradation - Bacillus sp. FCW2.
KEGG pathway bafc00626
Class: Metabolism > Xenobiotics biodegradation and metabolism
